Glycolysis / Gluconeogenesis in an organism or community that the file does not name
Subsystem of Tepidimicrobiaceae_MAG_09__testmultiplegenomes_RAST_fbamodel_SEED_model (TheMEMOLab/SalmonMicrobialGenomeAtlas_SMGA), a genome-scale metabolic model of an organism or community that the file does not name. It holds 11 reactions and 11 genes.
The model file names no subsystems; reactions are grouped by the subsystem or pathway that their identifiers have in BiGG, VMH, KEGG or MetaCyc, so a group may be only a fragment of its pathway.

reaction | equation | compartment | EC | gene rule | PMID
rxn00247_c0: ATP oxaloacetate carboxy lyase transphosphorylatingphosphoenolpyruvate forming | ATP + Oxaloacetate => ADP + CO2 + Phosphoenolpyruvate | cytosol_0 | 4.1.1.49 | Tepidimicrobiaceae_MAG_09__testmultiplegenomes.RAST.CDS.669 | -
rxn00148_c0: ATP pyruvate 2 O phosphotransferase | ADP + Phosphoenolpyruvate + H+ => ATP + Pyruvate | cytosol_0 | 2.7.1.40 | Tepidimicrobiaceae_MAG_09__testmultiplegenomes.RAST.CDS.851 | -
rxn00499_c0: (S)-Lactate:NAD+ oxidoreductase | NAD + L-Lactate <=> NADH + Pyruvate + H+ | cytosol_0 | 1.1.1.27 | Tepidimicrobiaceae_MAG_09__testmultiplegenomes.RAST.CDS.868 | -
rxn00459_c0: 2 phospho D glycerate hydro lyase phosphoenolpyruvate forming | 2-Phospho-D-glycerate <=> H2O + Phosphoenolpyruvate | cytosol_0 | 4.2.1.11 | Tepidimicrobiaceae_MAG_09__testmultiplegenomes.RAST.CDS.2051 | -
rxn00781_c0: D-Glyceraldehyde-3-phosphate:NAD+ oxidoreductase(phosphorylating) | NAD + Phosphate + Glyceraldehyde3-phosphate <=> NADH + H+ + 1,3-Bisphospho-D-glycerate | cytosol_0 | 1.2.1.12, 1.2.1.59 | Tepidimicrobiaceae_MAG_09__testmultiplegenomes.RAST.CDS.2055 | -
rxn01100_c0: ATP:3-phospho-D-glycerate 1-phosphotransferase | ATP + 3-Phosphoglycerate <=> ADP + 1,3-Bisphospho-D-glycerate | cytosol_0 | 2.7.2.3 | Tepidimicrobiaceae_MAG_09__testmultiplegenomes.RAST.CDS.2054 | -
rxn02380_c0: beta-D-Glucose 6-phosphate ketol-isomerase | beta-D-Glucose 6-phosphate <=> D-fructose-6-phosphate | cytosol_0 | 5.3.1.9 | Tepidimicrobiaceae_MAG_09__testmultiplegenomes.RAST.CDS.190 or Tepidimicrobiaceae_MAG_09__testmultiplegenomes.RAST.CDS.652 | -
rxn00747_c0: D glyceraldehyde 3 phosphate aldose ketose isomerase | Glyceraldehyde3-phosphate <=> Glycerone-phosphate | cytosol_0 | 5.3.1.1 | Tepidimicrobiaceae_MAG_09__testmultiplegenomes.RAST.CDS.2053 | -
rxn01106_c0: 2-Phospho-D-glycerate 2,3-phosphomutase | 2-Phospho-D-glycerate <=> 3-Phosphoglycerate | cytosol_0 | 5.4.2.1, 5.4.2.11, 5.4.2.12 | Tepidimicrobiaceae_MAG_09__testmultiplegenomes.RAST.CDS.1714 or Tepidimicrobiaceae_MAG_09__testmultiplegenomes.RAST.CDS.2052 | -
rxn00704_c0: alpha-D-Glucose 1-phosphate 1,6-phosphomutase | D-glucose-6-phosphate => Glucose-1-phosphate | cytosol_0 | 5.4.2.2, 5.4.2.5 | unknown gene | -
rxn00172_c0: Acetate:CoA ligase (ADP-forming) | CoA + ATP + Acetate => ADP + Phosphate + Acetyl-CoA | cytosol_0 | 6.2.1.13 | unknown gene | -